# Fatty acid metabolism - Thalassiosira pseudonana
KEGG pathway tps01212
Organism: Thalassiosira pseudonana (Eukaryotes > Protists > Stramenopiles > Diatoms)
Derived from the reference map by orthology, which does not show that the pathway is active here.
Class: Pathway map

Fatty acid biosynthesis, elongation (module M00083, complete in this genome):
Step 1: Acetyl-[acyl-carrier protein] + Malonyl-[acyl-carrier protein] => Acetoacetyl-[acp]. Acetyl-[acyl-carrier protein] + Malonyl-[acyl-carrier protein] <=> Acetoacetyl-[acp] + CO2 + Acyl-carrier protein (R04355, EC 2.3.1.179). Catalysed by 3-oxoacyl-[acyl-carrier-protein] synthase II: KAS2 (THAPSDRAFT_262879), THAPSDRAFT_5021.
Step 2: Acetoacetyl-[acp] => (3R)-3-Hydroxybutanoyl-[acyl-carrier protein]. (3R)-3-Hydroxybutanoyl-[acyl-carrier protein] + NADP+ <=> Acetoacetyl-[acp] + NADPH + H+ (R04533, EC 1.1.1.100). Catalysed by 3-oxoacyl-[acyl-carrier protein] reductase: THAPSDRAFT_270321.
Step 3: (3R)-3-Hydroxybutanoyl-[acyl-carrier protein] => But-2-enoyl-[acyl-carrier protein]. (3R)-3-Hydroxybutanoyl-[acyl-carrier protein] <=> But-2-enoyl-[acyl-carrier protein] + H2O (R04428, EC 4.2.1.59). Catalysed by 3-hydroxyacyl-[acyl-carrier-protein] dehydratase: THAPSDRAFT_34681.
Step 4: But-2-enoyl-[acyl-carrier protein] => Butyryl-[acp]. Butyryl-[acp] + NAD+ <=> But-2-enoyl-[acyl-carrier protein] + NADH + H+ (R04429, EC 1.3.1.9). Catalysed by enoyl-[acyl-carrier protein] reductase I: EAR1 (THAPSDRAFT_32860). Alternatively: Butyryl-[acp] + NADP+ <=> But-2-enoyl-[acyl-carrier protein] + NADPH + H+ (R04430, EC 1.3.1.10). Catalysed by enoyl-[acyl-carrier protein] reductase I: EAR1.
Step 5: Butyryl-[acp] + Malonyl-[acyl-carrier protein] => 3-Oxohexanoyl-[acp]. Butyryl-[acp] + Malonyl-[acyl-carrier protein] <=> 3-Oxohexanoyl-[acp] + CO2 + Acyl-carrier protein (R04952, EC 2.3.1.179). Catalysed by 3-oxoacyl-[acyl-carrier-protein] synthase II: KAS2, THAPSDRAFT_5021.
Step 6: 3-Oxohexanoyl-[acp] => (3R)-3-Hydroxyhexanoyl-[acyl-carrier protein]. (3R)-3-Hydroxyhexanoyl-[acyl-carrier protein] + NADP+ <=> 3-Oxohexanoyl-[acp] + NADPH + H+ (R04953, EC 1.1.1.100). Catalysed by 3-oxoacyl-[acyl-carrier protein] reductase: THAPSDRAFT_270321.
Step 7: (3R)-3-Hydroxyhexanoyl-[acyl-carrier protein] => trans-Hex-2-enoyl-[acp]. (3R)-3-Hydroxyhexanoyl-[acyl-carrier protein] <=> trans-Hex-2-enoyl-[acp] + H2O (R04954, EC 4.2.1.59). Catalysed by 3-hydroxyacyl-[acyl-carrier-protein] dehydratase: THAPSDRAFT_34681.
Step 8: trans-Hex-2-enoyl-[acp] => Hexanoyl-[acp]. Hexanoyl-[acp] + NAD+ <=> trans-Hex-2-enoyl-[acp] + NADH + H+ (R04955, EC 1.3.1.9). Catalysed by enoyl-[acyl-carrier protein] reductase I: EAR1. Alternatively: Hexanoyl-[acp] + NADP+ <=> trans-Hex-2-enoyl-[acp] + NADPH + H+ (R04956, EC 1.3.1.10). Catalysed by enoyl-[acyl-carrier protein] reductase I: EAR1.
Step 9: Hexanoyl-[acp] + Malonyl-[acyl-carrier protein] => 3-Oxooctanoyl-[acp]. Hexanoyl-[acp] + Malonyl-[acyl-carrier protein] <=> 3-Oxooctanoyl-[acp] + CO2 + Acyl-carrier protein (R04957, EC 2.3.1.179). Catalysed by 3-oxoacyl-[acyl-carrier-protein] synthase II: KAS2, THAPSDRAFT_5021.
Step 10: 3-Oxooctanoyl-[acp] => (3R)-3-Hydroxyoctanoyl-[acyl-carrier protein]. (3R)-3-Hydroxyoctanoyl-[acyl-carrier protein] + NADP+ <=> 3-Oxooctanoyl-[acp] + NADPH + H+ (R04536, EC 1.1.1.100). Catalysed by 3-oxoacyl-[acyl-carrier protein] reductase: THAPSDRAFT_270321.
Step 11: (3R)-3-Hydroxyoctanoyl-[acyl-carrier protein] => trans-Oct-2-enoyl-[acp]. (3R)-3-Hydroxyoctanoyl-[acyl-carrier protein] <=> trans-Oct-2-enoyl-[acp] + H2O (R04537, EC 4.2.1.59). Catalysed by 3-hydroxyacyl-[acyl-carrier-protein] dehydratase: THAPSDRAFT_34681.
Step 12: trans-Oct-2-enoyl-[acp] => Octanoyl-[acp]. Octanoyl-[acp] + NAD+ <=> trans-Oct-2-enoyl-[acp] + NADH + H+ (R04958, EC 1.3.1.9). Catalysed by enoyl-[acyl-carrier protein] reductase I: EAR1. Alternatively: Octanoyl-[acp] + NADP+ <=> trans-Oct-2-enoyl-[acp] + NADPH + H+ (R04959, EC 1.3.1.10). Catalysed by enoyl-[acyl-carrier protein] reductase I: EAR1.
Step 13: Octanoyl-[acp] + Malonyl-[acyl-carrier protein] => 3-Oxodecanoyl-[acp]. Octanoyl-[acp] + Malonyl-[acyl-carrier protein] <=> 3-Oxodecanoyl-[acp] + CO2 + Acyl-carrier protein (R04960, EC 2.3.1.179). Catalysed by 3-oxoacyl-[acyl-carrier-protein] synthase II: KAS2, THAPSDRAFT_5021.
Step 14: 3-Oxodecanoyl-[acp] => (3R)-3-Hydroxydecanoyl-[acyl-carrier protein]. (3R)-3-Hydroxydecanoyl-[acyl-carrier protein] + NADP+ <=> 3-Oxodecanoyl-[acp] + NADPH (R04534, EC 1.1.1.100). Catalysed by 3-oxoacyl-[acyl-carrier protein] reductase: THAPSDRAFT_270321.
Step 15: (3R)-3-Hydroxydecanoyl-[acyl-carrier protein] => trans-Dec-2-enoyl-[acp]. (3R)-3-Hydroxydecanoyl-[acyl-carrier protein] <=> trans-Dec-2-enoyl-[acp] + H2O (R04535, EC 4.2.1.59). Catalysed by 3-hydroxyacyl-[acyl-carrier-protein] dehydratase: THAPSDRAFT_34681.
Step 16: trans-Dec-2-enoyl-[acp] => Decanoyl-[acp]. Decanoyl-[acp] + NAD+ <=> trans-Dec-2-enoyl-[acp] + NADH + H+ (R04961, EC 1.3.1.9). Catalysed by enoyl-[acyl-carrier protein] reductase I: EAR1. Alternatively: Decanoyl-[acp] + NADP+ <=> trans-Dec-2-enoyl-[acp] + NADPH + H+ (R04962, EC 1.3.1.10). Catalysed by enoyl-[acyl-carrier protein] reductase I: EAR1.
Step 17: Decanoyl-[acp] + Malonyl-[acyl-carrier protein] => 3-Oxododecanoyl-[acp]. Decanoyl-[acp] + Malonyl-[acyl-carrier protein] <=> 3-Oxododecanoyl-[acp] + CO2 + Acyl-carrier protein (R04963, EC 2.3.1.179). Catalysed by 3-oxoacyl-[acyl-carrier-protein] synthase II: KAS2, THAPSDRAFT_5021.
Step 18: 3-Oxododecanoyl-[acp] => (3R)-3-Hydroxydodecanoyl-[acyl-carrier protein]. (3R)-3-Hydroxydodecanoyl-[acyl-carrier protein] + NADP+ <=> 3-Oxododecanoyl-[acp] + NADPH + H+ (R04964, EC 1.1.1.100). Catalysed by 3-oxoacyl-[acyl-carrier protein] reductase: THAPSDRAFT_270321.
Step 19: (3R)-3-Hydroxydodecanoyl-[acyl-carrier protein] => trans-Dodec-2-enoyl-[acp]. (3R)-3-Hydroxydodecanoyl-[acyl-carrier protein] <=> trans-Dodec-2-enoyl-[acp] + H2O (R04965, EC 4.2.1.59). Catalysed by 3-hydroxyacyl-[acyl-carrier-protein] dehydratase: THAPSDRAFT_34681.
Step 20: trans-Dodec-2-enoyl-[acp] => Dodecanoyl-[acyl-carrier protein]. Dodecanoyl-[acyl-carrier protein] + NAD+ <=> trans-Dodec-2-enoyl-[acp] + NADH + H+ (R04724, EC 1.3.1.9). Catalysed by enoyl-[acyl-carrier protein] reductase I: EAR1. Alternatively: Dodecanoyl-[acyl-carrier protein] + NADP+ <=> trans-Dodec-2-enoyl-[acp] + NADPH + H+ (R04725, EC 1.3.1.10). Catalysed by enoyl-[acyl-carrier protein] reductase I: EAR1.
Step 21: Dodecanoyl-[acyl-carrier protein] + Malonyl-[acyl-carrier protein] => 3-Oxotetradecanoyl-[acp]. Dodecanoyl-[acyl-carrier protein] + Malonyl-[acyl-carrier protein] <=> 3-Oxotetradecanoyl-[acp] + CO2 + Acyl-carrier protein (R04726, EC 2.3.1.179). Catalysed by 3-oxoacyl-[acyl-carrier-protein] synthase II: KAS2, THAPSDRAFT_5021.
Step 22: 3-Oxotetradecanoyl-[acp] => (3R)-3-Hydroxytetradecanoyl-[acyl-carrier protein]. (3R)-3-Hydroxytetradecanoyl-[acyl-carrier protein] + NADP+ <=> 3-Oxotetradecanoyl-[acp] + NADPH + H+ (R04566, EC 1.1.1.100). Catalysed by 3-oxoacyl-[acyl-carrier protein] reductase: THAPSDRAFT_270321.
Step 23: (3R)-3-Hydroxytetradecanoyl-[acyl-carrier protein] => trans-Tetradec-2-enoyl-[acp]. (3R)-3-Hydroxytetradecanoyl-[acyl-carrier protein] <=> trans-Tetradec-2-enoyl-[acp] + H2O (R04568, EC 4.2.1.59). Catalysed by 3-hydroxyacyl-[acyl-carrier-protein] dehydratase: THAPSDRAFT_34681.
Step 24: trans-Tetradec-2-enoyl-[acp] => Tetradecanoyl-[acp]. Tetradecanoyl-[acp] + NAD+ <=> trans-Tetradec-2-enoyl-[acp] + NADH + H+ (R04966, EC 1.3.1.9). Catalysed by enoyl-[acyl-carrier protein] reductase I: EAR1. Alternatively: Tetradecanoyl-[acp] + NADP+ <=> trans-Tetradec-2-enoyl-[acp] + NADPH + H+ (R04967, EC 1.3.1.10). Catalysed by enoyl-[acyl-carrier protein] reductase I: EAR1.
Step 25: Tetradecanoyl-[acp] + Malonyl-[acyl-carrier protein] => 3-Oxohexadecanoyl-[acp]. Tetradecanoyl-[acp] + Malonyl-[acyl-carrier protein] <=> 3-Oxohexadecanoyl-[acp] + CO2 + Acyl-carrier protein (R04968, EC 2.3.1.179). Catalysed by 3-oxoacyl-[acyl-carrier-protein] synthase II: KAS2, THAPSDRAFT_5021.
Step 26: 3-Oxohexadecanoyl-[acp] => (3R)-3-Hydroxypalmitoyl-[acyl-carrier protein]. (3R)-3-Hydroxypalmitoyl-[acyl-carrier protein] + NADP+ <=> 3-Oxohexadecanoyl-[acp] + NADPH + H+ (R04543, EC 1.1.1.100). Catalysed by 3-oxoacyl-[acyl-carrier protein] reductase: THAPSDRAFT_270321.
Step 27: (3R)-3-Hydroxypalmitoyl-[acyl-carrier protein] => trans-Hexadec-2-enoyl-[acp]. (3R)-3-Hydroxypalmitoyl-[acyl-carrier protein] <=> trans-Hexadec-2-enoyl-[acp] + H2O (R04544, EC 4.2.1.59). Catalysed by 3-hydroxyacyl-[acyl-carrier-protein] dehydratase: THAPSDRAFT_34681.
Step 28: trans-Hexadec-2-enoyl-[acp] => Hexadecanoyl-[acp]. Hexadecanoyl-[acp] + NAD+ <=> trans-Hexadec-2-enoyl-[acp] + NADH + H+ (R04969, EC 1.3.1.9). Catalysed by enoyl-[acyl-carrier protein] reductase I: EAR1. Alternatively: Hexadecanoyl-[acp] + NADP+ <=> trans-Hexadec-2-enoyl-[acp] + NADPH + H+ (R04970, EC 1.3.1.10). Catalysed by enoyl-[acyl-carrier protein] reductase I: EAR1.

beta-Oxidation (module M00087, complete in this genome):
Step 1: Palmitoyl-CoA => trans-Hexadec-2-enoyl-CoA. Palmitoyl-CoA + FAD <=> trans-Hexadec-2-enoyl-CoA + FADH2 (R01279, EC 1.3.3.6). Catalysed by acyl-CoA oxidase: AOX1_1 (THAPSDRAFT_263878).
Step 2: trans-Hexadec-2-enoyl-CoA <=> (S)-3-Hydroxyhexadecanoyl-CoA. (S)-3-Hydroxyhexadecanoyl-CoA <=> trans-Hexadec-2-enoyl-CoA + H2O (R04738, EC 4.2.1.17). Catalysed by enoyl-CoA hydratase: THAPSDRAFT_34511; enoyl-CoA hydratase / long-chain 3-hydroxyacyl-CoA dehydrogenase: THAPSDRAFT_26365.
Step 3: (S)-3-Hydroxyhexadecanoyl-CoA <=> 3-Oxopalmitoyl-CoA. (S)-3-Hydroxyhexadecanoyl-CoA + NAD+ <=> 3-Oxopalmitoyl-CoA + NADH + H+ (R04737, EC 1.1.1.211, 1.1.1.35). Catalysed by 3-hydroxyacyl-CoA dehydrogenase: THAPSDRAFT_11182; enoyl-CoA hydratase / long-chain 3-hydroxyacyl-CoA dehydrogenase: THAPSDRAFT_26365.
Step 4: 3-Oxopalmitoyl-CoA <=> Tetradecanoyl-CoA + Acetyl-CoA. Tetradecanoyl-CoA + Acetyl-CoA <=> CoA + 3-Oxopalmitoyl-CoA (R03991, EC 2.3.1.16). Catalysed by acetyl-CoA acyltransferase 2: KCT1 (THAPSDRAFT_34809); acetyl-CoA acyltransferase: THAPSDRAFT_3627; acetyl-CoA acyltransferase 1: KCT2 (THAPSDRAFT_36742).
Step 5: Tetradecanoyl-CoA => trans-Tetradec-2-enoyl-CoA. Tetradecanoyl-CoA + FAD <=> trans-Tetradec-2-enoyl-CoA + FADH2 (R03990, EC 1.3.3.6). Catalysed by acyl-CoA oxidase: AOX1_1.
Step 6: trans-Tetradec-2-enoyl-CoA <=> (S)-3-Hydroxytetradecanoyl-CoA. (S)-3-Hydroxytetradecanoyl-CoA <=> trans-Tetradec-2-enoyl-CoA + H2O (R04740, EC 4.2.1.17). Catalysed by enoyl-CoA hydratase: THAPSDRAFT_34511; enoyl-CoA hydratase / long-chain 3-hydroxyacyl-CoA dehydrogenase: THAPSDRAFT_26365.
Step 7: (S)-3-Hydroxytetradecanoyl-CoA <=> 3-Oxotetradecanoyl-CoA. (S)-3-Hydroxytetradecanoyl-CoA + NAD+ <=> 3-Oxotetradecanoyl-CoA + NADH (R04739, EC 1.1.1.211, 1.1.1.35). Catalysed by 3-hydroxyacyl-CoA dehydrogenase: THAPSDRAFT_11182; enoyl-CoA hydratase / long-chain 3-hydroxyacyl-CoA dehydrogenase: THAPSDRAFT_26365.
Step 8: 3-Oxotetradecanoyl-CoA <=> Lauroyl-CoA + Acetyl-CoA. Lauroyl-CoA + Acetyl-CoA <=> CoA + 3-Oxotetradecanoyl-CoA (R03858, EC 2.3.1.16). Catalysed by acetyl-CoA acyltransferase 2: KCT1; acetyl-CoA acyltransferase: THAPSDRAFT_3627; acetyl-CoA acyltransferase 1: KCT2.
Step 9: Lauroyl-CoA => 2-trans-Dodecenoyl-CoA. Lauroyl-CoA + FAD <=> 2-trans-Dodecenoyl-CoA + FADH2 (R03857, EC 1.3.3.6). Catalysed by acyl-CoA oxidase: AOX1_1.
Step 10: 2-trans-Dodecenoyl-CoA <=> (S)-3-Hydroxydodecanoyl-CoA. (S)-3-Hydroxydodecanoyl-CoA <=> 2-trans-Dodecenoyl-CoA + H2O (R04170, EC 4.2.1.17). Catalysed by enoyl-CoA hydratase: THAPSDRAFT_34511; enoyl-CoA hydratase / long-chain 3-hydroxyacyl-CoA dehydrogenase: THAPSDRAFT_26365.
Step 11: (S)-3-Hydroxydodecanoyl-CoA <=> 3-Oxododecanoyl-CoA. (S)-3-Hydroxydodecanoyl-CoA + NAD+ <=> 3-Oxododecanoyl-CoA + NADH + H+ (R04741, EC 1.1.1.211, 1.1.1.35). Catalysed by 3-hydroxyacyl-CoA dehydrogenase: THAPSDRAFT_11182; enoyl-CoA hydratase / long-chain 3-hydroxyacyl-CoA dehydrogenase: THAPSDRAFT_26365.
Step 12: 3-Oxododecanoyl-CoA <=> Decanoyl-CoA + Acetyl-CoA. Decanoyl-CoA + Acetyl-CoA <=> CoA + 3-Oxododecanoyl-CoA (R04742, EC 2.3.1.16). Catalysed by acetyl-CoA acyltransferase 2: KCT1; acetyl-CoA acyltransferase: THAPSDRAFT_3627; acetyl-CoA acyltransferase 1: KCT2.
Step 13: Decanoyl-CoA => trans-Dec-2-enoyl-CoA. Decanoyl-CoA + FAD <=> trans-Dec-2-enoyl-CoA + FADH2 (R04754, EC 1.3.3.6). Catalysed by acyl-CoA oxidase: AOX1_1.
Step 14: trans-Dec-2-enoyl-CoA <=> (S)-Hydroxydecanoyl-CoA. (S)-Hydroxydecanoyl-CoA <=> trans-Dec-2-enoyl-CoA + H2O (R04744, EC 4.2.1.17). Catalysed by enoyl-CoA hydratase: THAPSDRAFT_34511; enoyl-CoA hydratase / long-chain 3-hydroxyacyl-CoA dehydrogenase: THAPSDRAFT_26365.
Step 15: (S)-Hydroxydecanoyl-CoA <=> 3-Oxodecanoyl-CoA. (S)-Hydroxydecanoyl-CoA + NAD+ <=> 3-Oxodecanoyl-CoA + NADH + H+ (R04743, EC 1.1.1.211, 1.1.1.35). Catalysed by 3-hydroxyacyl-CoA dehydrogenase: THAPSDRAFT_11182; enoyl-CoA hydratase / long-chain 3-hydroxyacyl-CoA dehydrogenase: THAPSDRAFT_26365.
Step 16: 3-Oxodecanoyl-CoA <=> Octanoyl-CoA + Acetyl-CoA. Octanoyl-CoA + Acetyl-CoA <=> CoA + 3-Oxodecanoyl-CoA (R03778, EC 2.3.1.16). Catalysed by acetyl-CoA acyltransferase 2: KCT1; acetyl-CoA acyltransferase: THAPSDRAFT_3627; acetyl-CoA acyltransferase 1: KCT2.
Step 17: Octanoyl-CoA => trans-Oct-2-enoyl-CoA. Octanoyl-CoA + FAD <=> trans-Oct-2-enoyl-CoA + FADH2 (R03777, EC 1.3.3.6). Catalysed by acyl-CoA oxidase: AOX1_1.
Step 18: trans-Oct-2-enoyl-CoA <=> (S)-3-Hydroxyoctanoyl-CoA. (S)-3-Hydroxyoctanoyl-CoA <=> trans-Oct-2-enoyl-CoA + H2O (R04746, EC 4.2.1.17). Catalysed by enoyl-CoA hydratase: THAPSDRAFT_34511; enoyl-CoA hydratase / long-chain 3-hydroxyacyl-CoA dehydrogenase: THAPSDRAFT_26365.
Step 19: (S)-3-Hydroxyoctanoyl-CoA <=> 3-Oxooctanoyl-CoA. (S)-3-Hydroxyoctanoyl-CoA + NAD+ <=> 3-Oxooctanoyl-CoA + NADH + H+ (R04745, EC 1.1.1.211, 1.1.1.35). Catalysed by 3-hydroxyacyl-CoA dehydrogenase: THAPSDRAFT_11182; enoyl-CoA hydratase / long-chain 3-hydroxyacyl-CoA dehydrogenase: THAPSDRAFT_26365.
Step 20: 3-Oxooctanoyl-CoA <=> Hexanoyl-CoA + Acetyl-CoA. Hexanoyl-CoA + Acetyl-CoA <=> CoA + 3-Oxooctanoyl-CoA (R04747, EC 2.3.1.16). Catalysed by acetyl-CoA acyltransferase 2: KCT1; acetyl-CoA acyltransferase: THAPSDRAFT_3627; acetyl-CoA acyltransferase 1: KCT2.
Step 21: Hexanoyl-CoA => trans-Hex-2-enoyl-CoA. Hexanoyl-CoA + FAD <=> trans-Hex-2-enoyl-CoA + FADH2 (R04751, EC 1.3.3.6, 1.3.8.1, 1.3.8.5). Catalysed by acyl-CoA oxidase: AOX1_1; butyryl-CoA dehydrogenase: ACD1 (THAPS_35710); short-chain 2-methylacyl-CoA dehydrogenase: ACD3 (THAPSDRAFT_269127).
Step 22: trans-Hex-2-enoyl-CoA <=> (S)-Hydroxyhexanoyl-CoA. (S)-Hydroxyhexanoyl-CoA <=> trans-Hex-2-enoyl-CoA + H2O (R04749, EC 4.2.1.17). Catalysed by enoyl-CoA hydratase: THAPSDRAFT_34511; enoyl-CoA hydratase / long-chain 3-hydroxyacyl-CoA dehydrogenase: THAPSDRAFT_26365.
Step 23: (S)-Hydroxyhexanoyl-CoA <=> 3-Oxohexanoyl-CoA. (S)-Hydroxyhexanoyl-CoA + NAD+ <=> 3-Oxohexanoyl-CoA + NADH + H+ (R04748, EC 1.1.1.211, 1.1.1.35). Catalysed by 3-hydroxyacyl-CoA dehydrogenase: THAPSDRAFT_11182; enoyl-CoA hydratase / long-chain 3-hydroxyacyl-CoA dehydrogenase: THAPSDRAFT_26365.
Step 24: 3-Oxohexanoyl-CoA <=> Butanoyl-CoA + Acetyl-CoA. Acetyl-CoA + Butanoyl-CoA <=> CoA + 3-Oxohexanoyl-CoA (R01177, EC 2.3.1.16, 2.3.1.9). Catalysed by acetyl-CoA C-acetyltransferase: AAT1_1 (THAPSDRAFT_28651); acetyl-CoA acyltransferase 2: KCT1; acetyl-CoA acyltransferase: THAPSDRAFT_3627; acetyl-CoA acyltransferase 1: KCT2.
Step 25: Butanoyl-CoA <=> Crotonoyl-CoA. Butanoyl-CoA + FAD <=> FADH2 + Crotonoyl-CoA (R01175, EC 1.3.3.6, 1.3.8.1). Catalysed by acyl-CoA oxidase: AOX1_1; butyryl-CoA dehydrogenase: ACD1; short-chain 2-methylacyl-CoA dehydrogenase: ACD3.
Step 26: Crotonoyl-CoA <=> (S)-3-Hydroxybutanoyl-CoA. (S)-3-Hydroxybutanoyl-CoA <=> Crotonoyl-CoA + H2O (R03026, EC 4.2.1.17). Catalysed by enoyl-CoA hydratase: THAPSDRAFT_34511; enoyl-CoA hydratase / long-chain 3-hydroxyacyl-CoA dehydrogenase: THAPSDRAFT_26365.
Step 27: (S)-3-Hydroxybutanoyl-CoA <=> Acetoacetyl-CoA. (S)-3-Hydroxybutanoyl-CoA + NAD+ <=> Acetoacetyl-CoA + NADH + H+ (R01975, EC 1.1.1.35). Catalysed by 3-hydroxyacyl-CoA dehydrogenase: THAPSDRAFT_11182.
Step 28: Acetoacetyl-CoA <=> Acetyl-CoA. 2 Acetyl-CoA <=> CoA + Acetoacetyl-CoA (R00238, EC 2.3.1.16, 2.3.1.9). Catalysed by acetyl-CoA C-acetyltransferase: AAT1_1; acetyl-CoA acyltransferase 2: KCT1; acetyl-CoA acyltransferase: THAPSDRAFT_3627; acetyl-CoA acyltransferase 1: KCT2.

Fatty acid biosynthesis, initiation (module M00082, complete in this genome):
Step 1: Acetyl-CoA => Malonyl-CoA. ATP + Acetyl-CoA + HCO3- <=> ADP + Orthophosphate + Malonyl-CoA (R00742, EC 6.4.1.2). Catalysed by acetyl-CoA carboxylase / biotin carboxylase 1: THAPSDRAFT_12234, ACC (THAPS_6770).
Step 2: Malonyl-CoA => Malonyl-[acyl-carrier protein]. Malonyl-CoA + Acyl-carrier protein <=> CoA + Malonyl-[acyl-carrier protein] (R01626, EC 2.3.1.39). Catalysed by [acyl-carrier-protein] S-malonyltransferase: MCT1 (THAPSDRAFT_5219).
Step 3: From the substrate of step 1: Acetyl-CoA => Acetyl-[acyl-carrier protein]. Reaction R01624. No gene is listed for this step.
Step 4: Acetyl-[acyl-carrier protein] + Malonyl-[acyl-carrier protein] => Acetoacetyl-[acp]. Reaction R04355 (KAS2, THAPSDRAFT_5021), as in step 1 of module M00083.
Alternative to steps 3-4: Acetyl-CoA + Malonyl-[acyl-carrier protein] => Acetoacetyl-[acp]. Acetyl-CoA + Malonyl-[acyl-carrier protein] <=> Acetoacetyl-[acp] + CoA + CO2 (R10707, EC 2.3.1.180). Catalysed by 3-oxoacyl-[acyl-carrier-protein] synthase III: KAS3 (THAPSDRAFT_270141).

beta-Oxidation, peroxisome, VLCFA (module M00861, partly present):
Step 1: (6Z,9Z,12Z,15Z,18Z,21Z)-Tetracosahexaenoyl-CoA => (2E,6Z,9Z,12Z,15Z,18Z,21Z)-Tetracosaheptaenoyl-CoA. (6Z,9Z,12Z,15Z,18Z,21Z)-Tetracosahexaenoyl-CoA + Oxygen <=> (2E,6Z,9Z,12Z,15Z,18Z,21Z)-Tetracosaheptaenoyl-CoA + Hydrogen peroxide (R07934, EC 1.3.3.6). Catalysed by acyl-CoA oxidase: AOX1_1.
Step 2: (2E,6Z,9Z,12Z,15Z,18Z,21Z)-Tetracosaheptaenoyl-CoA => (3R,6Z,9Z,12Z,15Z,18Z,21Z)-3-Hydroxytetracosahexaenoyl-CoA. Reaction R07935. No gene is listed for this step.
Step 3: (3R,6Z,9Z,12Z,15Z,18Z,21Z)-3-Hydroxytetracosahexaenoyl-CoA => (6Z,9Z,12Z,15Z,18Z,21Z)-3-Oxotetracosahexaenoyl-CoA. Reaction R07936. No gene is listed for this step.
Step 4: (6Z,9Z,12Z,15Z,18Z,21Z)-3-Oxotetracosahexaenoyl-CoA => (4Z,7Z,10Z,13Z,16Z,19Z)-Docosahexaenoyl-CoA. (4Z,7Z,10Z,13Z,16Z,19Z)-Docosahexaenoyl-CoA + Acetyl-CoA <=> CoA + (6Z,9Z,12Z,15Z,18Z,21Z)-3-Oxotetracosahexaenoyl-CoA (R07937, EC 2.3.1.16). Catalysed by acetyl-CoA acyltransferase 1: KCT2.
Step 5: New starting compound: (6Z,9Z,12Z,15Z,18Z)-Tetracosapentaenoyl-CoA => (2E,6Z,9Z,12Z,15Z,18Z)-Tetracosahexaenoyl-CoA. (6Z,9Z,12Z,15Z,18Z)-Tetracosapentaenoyl-CoA + Oxygen <=> (2E,6Z,9Z,12Z,15Z,18Z)-Tetracosahexaenoyl-CoA + Hydrogen peroxide (R07950, EC 1.3.3.6). Catalysed by acyl-CoA oxidase: AOX1_1.
Step 6: (2E,6Z,9Z,12Z,15Z,18Z)-Tetracosahexaenoyl-CoA => (3R,6Z,9Z,12Z,15Z,18Z)-3-Hydroxytetracosapentaenoyl-CoA. Reaction R07951. No gene is listed for this step.
Step 7: (3R,6Z,9Z,12Z,15Z,18Z)-3-Hydroxytetracosapentaenoyl-CoA => (6Z,9Z,12Z,15Z,18Z)-3-Oxotetracosapentaenoyl-CoA. Reaction R07952. No gene is listed for this step.
Step 8: (6Z,9Z,12Z,15Z,18Z)-3-Oxotetracosapentaenoyl-CoA => (4Z,7Z,10Z,13Z,16Z)-Docosapentaenoyl-CoA. (4Z,7Z,10Z,13Z,16Z)-Docosapentaenoyl-CoA + Acetyl-CoA <=> CoA + (6Z,9Z,12Z,15Z,18Z)-3-Oxotetracosapentaenoyl-CoA (R07953, EC 2.3.1.16). Catalysed by acetyl-CoA acyltransferase 1: KCT2.

Further reactions:
Hexadecanoic acid => Palmitoyl-CoA. ATP + Hexadecanoic acid + CoA <=> AMP + Palmitoyl-CoA + Diphosphate (R01280, EC 6.2.1.3). Catalysed by long-chain-fatty-acid---CoA ligase: ACS1 (THAPSDRAFT_13156), THAPSDRAFT_270334, ACS2_1 (THAPSDRAFT_29867), FCL1 (THAPS_263105).
Hexadecanoyl-[acp] => 3-Oxostearoyl-[acp]. Hexadecanoyl-[acp] + Malonyl-[acyl-carrier protein] <=> 3-Oxostearoyl-[acp] + Acyl-carrier protein + CO2 (R07762, EC 2.3.1.179). Catalysed by 3-oxoacyl-[acyl-carrier-protein] synthase II: KAS2, THAPSDRAFT_5021.
3-Oxostearoyl-[acp] => (3R)-3-Hydroxyoctadecanoyl-[acyl-carrier protein]. 3-Oxostearoyl-[acp] + NADPH + H+ <=> (3R)-3-Hydroxyoctadecanoyl-[acyl-carrier protein] + NADP+ (R07763, EC 1.1.1.100). Catalysed by 3-oxoacyl-[acyl-carrier protein] reductase: THAPSDRAFT_270321.
(3R)-3-Hydroxyoctadecanoyl-[acyl-carrier protein] => (2E)-Octadecenoyl-[acp]. (3R)-3-Hydroxyoctadecanoyl-[acyl-carrier protein] <=> (2E)-Octadecenoyl-[acp] + H2O (R07764, EC 2.3.1.-, 4.2.1.-). Catalysed by 3-hydroxyacyl-[acyl-carrier-protein] dehydratase: THAPSDRAFT_34681.
(2E)-Octadecenoyl-[acp] => Octadecanoyl-[acyl-carrier protein]. (2E)-Octadecenoyl-[acp] + NADH + H+ <=> Octadecanoyl-[acyl-carrier protein] + NAD+ (R07765, EC 1.3.1.9). Catalysed by enoyl-[acyl-carrier protein] reductase I: EAR1.
Links Octadecanoyl-[acyl-carrier protein] and Oleoyl-[acyl-carrier protein]. Octadecanoyl-[acyl-carrier protein] + 2 Reduced ferredoxin + Oxygen + 2 H+ <=> Oleoyl-[acyl-carrier protein] + 2 Oxidized ferredoxin + 2 H2O (R03370, EC 1.14.19.2). Catalysed by acyl-[acyl-carrier protein] desaturase: DES7 (THAPSDRAFT_bd1192).
3-Oxostearoyl-CoA => 3-Hydroxyoctadecanoyl-CoA. 3-Oxostearoyl-CoA + NADPH + H+ <=> 3-Hydroxyoctadecanoyl-CoA + NADP+ (R07759, EC 1.1.1.330). Catalysed by 17beta-estradiol 17-dehydrogenase / very-long-chain 3-oxoacyl-CoA reductase: THAPSDRAFT_22650.
Links Stearoyl-CoA and Oleoyl-CoA. Stearoyl-CoA + 2 Ferrocytochrome b5 + Oxygen + 2 H+ <=> Oleoyl-CoA + 2 Ferricytochrome b5 + 2 H2O (R02222, EC 1.14.19.1). Catalysed by stearoyl-CoA desaturase (Delta-9 desaturase): THAPSDRAFT_22511, THAPSDRAFT_bd1527.

Other genes on the map:
THAPSDRAFT_93: predicted protein [K10249; EC 2.3.1.199]

Modules complete in this genome:
beta-Oxidation, acyl-CoA synthesis (M00086)
Fatty acid biosynthesis, initiation (M00082)
Fatty acid biosynthesis, elongation (M00083)
beta-Oxidation (M00087)
